IMP synthesis in an organism or community that the file does not name
Subsystem of Model Exported from COBRA Toolbox (emilpaulitz/PCM), a genome-scale metabolic model of an organism or community that the file does not name. It holds 7 reactions and 7 genes.

- 10-Formyltetrahydrofolate + 5-amino-1-(5-phospho-D-ribosyl)imidazole-4-carboxamide -> 5,6,7,8-Tetrahydrofolate + 5-Formamidoimidazole-4-carboxamide ribotide in the chloroplast. AICAR transformylase (EC 2.1.2.3), encoded by ATws_4_2G33770.
- Adenosine 5-triphosphate + Glycine + 5-phospho-beta-D-ribosylaminium -> Adenosine 5-diphosphate + Orthophosphate + H+, proton + 5-phosphoribosylglycineamide in the chloroplast. PRAM_GAR lygase (EC 6.3.4.13), encoded by ATws_4_1G18800.
- 10-Formyltetrahydrofolate + 5-phosphoribosylglycineamide -> H+, proton + 5,6,7,8-Tetrahydrofolate + 5-phosphoribosyl-formylglycinamide in the chloroplast. MTHF_nfgar formyltransferase (EC 2.1.2.2), encoded by ATws_4_1G38010.
- H2O, water + Adenosine 5-triphosphate + Glutamine + 5-phosphoribosyl-formylglycinamide -> Adenosine 5-diphosphate + Orthophosphate + Glutamate + H+, proton + 5-phosphoribosyl-N-formyl glycineamidine in the chloroplast. FGAM_L-glutamate amido-ligase (EC 6.3.5.3), encoded by ATws_4_1G67010.
- Adenosine 5-triphosphate + 5-phosphoribosyl-N-formyl glycineamidine -> Adenosine 5-diphosphate + Orthophosphate + H+, proton + 5-Aminoimidazole ribonucleotide in the chloroplast. 2-Formamido-5-phospo-ribosyl acetamide cyclo-ligase (EC 6.3.3.1), encoded by ATws_4_3G50250.
- CO2, carbon dioxide + 5-Aminoimidazole ribonucleotide -> H+, proton + 5-amino-1-(5-phosphonato-D-ribosyl)imidazolium-4-carboxylate in the chloroplast. PIMCAR carboxy-lyase (EC 4.1.1.21), encoded by ATws_4_2G36280.
- Adenosine 5-triphosphate + Aspartate + 5-amino-1-(5-phosphonato-D-ribosyl)imidazolium-4-carboxylate -> Adenosine 5-diphosphate + Orthophosphate + 2 H+, proton + (2S)-2-[5-amino-1-(5-O-phosphonato-beta-D-ribosyl)imidazole-4-carboxamido]succinate in the chloroplast. SAICAR synthetase (EC 6.3.2.6), encoded by ATws_4_3G30250.

Genes: ATws_4_2G33770, ATws_4_1G67010, ATws_4_3G50250, ATws_4_1G38010, ATws_4_2G36280, ATws_4_1G18800, ATws_4_3G30250